Pathway: Protein export - Helicobacter pylori oki102
KEGG pathway hpyb03060
Organism: Helicobacter pylori oki102 (Prokaryotes > Bacteria > Campylobacterota > Helicobacter)
The steps and any description are KEGG's general ones. This genome's genes are matched to them by orthology.
Class: Genetic Information Processing > Folding, sorting and degradation

The protein export is the active transport of proteins from the cytoplasm to the exterior of the cell, or to the periplasmic compartment in Gram-negative bacteria. The sec dependent pathway is the general protein export system that transports newly synthesized proteins into or across the cell membrane. The translocation channel is formed from a conserved trimeric membrane protein complex, called the Sec61/SecY complex. The twin-arginine translocation (Tat) pathway is another protein transport system that transports folded proteins in bacteria, archaea, and chloroplasts. Many Tat systems comprise three functionally different membrane proteins, TatA, TatB, and TatC, but TatA and TatE seem to have overlapping functions, with TatA having by far the more important role.

Genes
- HPOKI102_06885: preprotein translocase subunit SecY [K03076]
- HPOKI102_06350: preprotein translocase subunit SecE [K03073]
- HPOKI102_06660: preprotein translocase subunit SecG [K03075]
- HPOKI102_07905: preprotein translocase subunit SecD [K03072]
- secF (HPOKI102_07910): preprotein translocase subunit SecF [K03074]
- HPOKI102_07900: preprotein translocase subunit YajC [K03210]
- HPOKI102_07315: insertase [K03217]
- secA (HPOKI102_03115): preprotein translocase subunit SecA [K03070; EC 7.4.2.8]
- HPOKI102_06075: signal recognition particle [K03106; EC 3.6.5.4]
- HPOKI102_03225: cell division protein FtsY [K03110]
- HPOKI102_01905: preprotein translocase subunit TatA [K03116]
- HPOKI102_02240: translocase [K03117]
- HPOKI102_02235: preprotein translocase subunit TatC [K03118]
- HPOKI102_04135: signal peptidase [K03100; EC 3.4.21.89]
- HPOKI102_00640: peptidase A8 [K03101; EC 3.4.23.36]
